Cardiolipin Biosynthesis CL(18:3(6Z,9Z,12Z)/20:0/22:0/22:0) (SMP0082083, PW083099)

Organism: Arabidopsis thaliana
Category: Metabolic

Description:
Cardiolipin (CL) is an important component of the inner mitochondrial membrane, and it is essential for the optimal function of numerous enzymes that are involved in mitochondrial energy metabolism (Wikipedia). Cardiolipin biosynthesis occurs mainly in the mitochondria. All membrane-localized enzymes are coloured dark green in the image. First, dihydroxyacetone phosphate (or glycerone phosphate) from glycolysis is used by the chloroplastic enzyme glycerol-3-phosphate dehydrogenase [NAD(+)] to synthesize sn-glycerol 3-phosphate. Second, the mitochondrial enzyme glycerol-3-phosphate acyltransferase esterifies an acyl-group to the sn-1 position of sn-glycerol 3-phosphate to form 1-acyl-sn-glycerol 3-phosphate (lysophosphatidic acid or LPA). Third, the enzyme 1-acyl-sn-glycerol-3-phosphate acyltransferase converts LPA into phosphatidic acid (PA or 1,2-diacyl-sn-glycerol 3-phosphate) by esterifying an acyl-group to the sn-2 position of the glycerol backbone. PA is then transferred to the inner mitochondrial membrane to continue cardiolipin synthesis. Fourth, magnesium-dependent phosphatidate cytidylyltransferase catalyzes the conversion of PA into CDP-diacylglycerol. Fifth, CDP-diacylglycerol--glycerol-3-phosphate 3-phosphatidyltransferase synthesizes phosphatidylglycerophosphate (PGP). Sixth, phosphatidylglycerophosphatase and protein-tyrosine phosphatase dephosphorylates PGP to form phosphatidylglycerol (PG). Last, cardiolipin synthase catalyzes the synthesis of cardiolipin by transferring a phosphatidyl group from a second CDP-diacylglycerol to PG. It requires a divalent metal cation cofactor.

Reactions:
1. NADH + Dihydroxyacetone phosphate + Hydrogen Ion => NAD + Glycerol 3-phosphate; enzyme: Glycerol-3-phosphate dehydrogenase [NAD(+)], chloroplastic (DHAPRD)
2. gamma-Linolenoyl-CoA + Glycerol 3-phosphate => Coenzyme A + LPA(18:3(6Z,9Z,12Z)/0:0); enzyme: glycerol-3-phosphate acyltransferase 1 (GPAT1)
3. Eicosanoyl-CoA + LPA(18:3(6Z,9Z,12Z)/0:0) => Coenzyme A + PA(18:3(6Z,9Z,12Z)/20:0); enzyme: 1-acyl-sn-glycerol-3-phosphate acyltransferase 3 (LPAT3)
4. Transport: PA(18:3(6Z,9Z,12Z)/20:0) [Mitochondrial Outer Membrane] => PA(18:3(6Z,9Z,12Z)/20:0) [Mitochondrial Inner Membrane]
5. Cytidine triphosphate + PA(18:3(6Z,9Z,12Z)/20:0) => CDP-DG(18:3(6Z,9Z,12Z)/20:0) + Pyrophosphate; enzyme: Phosphatidate cytidylyltransferase 1 (CDS1); EC 2.7.7.41
6. CDP-DG(18:3(6Z,9Z,12Z)/20:0) + Glycerol 3-phosphate => Cytidine monophosphate + PGP(18:3(6Z,9Z,12Z)/20:0); enzyme: CDP-diacylglycerol--glycerol-3-phosphate 3-phosphatidyltransferase 1, chloroplastic (PGP1); EC 2.7.8.5
7. Water + PGP(18:3(6Z,9Z,12Z)/20:0) => Phosphate + PG(18:3(6Z,9Z,12Z)/20:0); enzyme: Putative dual specificity protein phosphatase DSP8 (AT2G35680)
8. PG(18:3(6Z,9Z,12Z)/20:0) + CDP-DG(22:0/22:0) => Cytidine monophosphate + CL(18:3(6Z,9Z,12Z)/20:0/22:0/22:0); enzyme: Cardiolipin synthase (CMP-forming), mitochondrial (CLS)

Linked pathways:
Glycolysis via Dihydroxyacetone phosphate

Proteins:
Cardiolipin synthase (CMP-forming), mitochondrial (CLS, Q93YW7); Phosphatidate cytidylyltransferase 1 (CDS1, O04928); 1-acyl-sn-glycerol-3-phosphate acyltransferase 3 (LPAT3, Q9SYC8); Putative dual specificity protein phosphatase DSP8 (AT2G35680, Q9ZQP1); glycerol-3-phosphate acyltransferase 1 (GPAT1, Q9SHJ5); CDP-diacylglycerol--glycerol-3-phosphate 3-phosphatidyltransferase 1, chloroplastic (PGP1, O80952); Glycerol-3-phosphate dehydrogenase [NAD(+)] 1, chloroplastic (DHAPRD, Q9SCX9)

Metabolites:
CDP-DG(18:3(6Z,9Z,12Z)/20:0); CDP-DG(22:0/22:0); CL(18:3(6Z,9Z,12Z)/20:0/22:0/22:0); Coenzyme A; Cytidine monophosphate; Cytidine triphosphate; Dihydroxyacetone phosphate; Eicosanoyl-CoA; Glycerol 3-phosphate; Hydrogen Ion; LPA(18:3(6Z,9Z,12Z)/0:0); NAD; NADH; PA(18:3(6Z,9Z,12Z)/20:0); PG(18:3(6Z,9Z,12Z)/20:0); PGP(18:3(6Z,9Z,12Z)/20:0); Phosphate; Pyrophosphate; Water; gamma-Linolenoyl-CoA